Pathway: Lipoic acid metabolism - Chlamydia trachomatis E/150
KEGG pathway ctk00785
Organism: Chlamydia trachomatis E/150 (Prokaryotes > Bacteria > Chlamydiota > Chlamydia)
Genes are placed on KEGG's reference pathway by orthology. The organism may not use every step.
Class: Metabolism > Metabolism of cofactors and vitamins

## Pyruvate oxidation, pyruvate => acetyl-CoA (module M00307, complete in this genome)
(1) Pyruvate + Thiamin diphosphate => 2-(alpha-Hydroxyethyl)thiamine diphosphate. Pyruvate + Thiamin diphosphate <=> 2-(alpha-Hydroxyethyl)thiamine diphosphate + CO2 (R00014, EC 1.2.4.1). Catalysed by pyruvate dehydrogenase E1 component subunit alpha: E150_01275; pyruvate dehydrogenase E1 component subunit beta: E150_01280.
(2) 2-(alpha-Hydroxyethyl)thiamine diphosphate + Enzyme N6-(lipoyl)lysine <=> [Dihydrolipoyllysine-residue acetyltransferase] S-acetyldihydrolipoyllysine + Thiamin diphosphate (R03270, EC 1.2.4.1). Catalysed by pyruvate dehydrogenase E1 component subunit alpha: E150_01275; pyruvate dehydrogenase E1 component subunit beta: E150_01280.
(3) [Dihydrolipoyllysine-residue acetyltransferase] S-acetyldihydrolipoyllysine => Acetyl-CoA + Enzyme N6-(dihydrolipoyl)lysine. Acetyl-CoA + Enzyme N6-(dihydrolipoyl)lysine <=> CoA + [Dihydrolipoyllysine-residue acetyltransferase] S-acetyldihydrolipoyllysine (R02569, EC 2.3.1.12). Catalysed by pyruvate dehydrogenase E2 component (dihydrolipoyllysine-residue acetyltransferase): E150_01285.
  Alternative to steps 1-3: Pyruvate => Acetyl-CoA. Pyruvate + CoA + NAD+ <=> Acetyl-CoA + CO2 + NADH + H+ (R00209, EC 1.2.1.104). Catalysed by pyruvate dehydrogenase E1 component subunit alpha: E150_01275; pyruvate dehydrogenase E1 component subunit beta: E150_01280; dihydrolipoyl dehydrogenase: E150_02940; pyruvate dehydrogenase E2 component (dihydrolipoyllysine-residue acetyltransferase): E150_01285.
(4) Enzyme N6-(dihydrolipoyl)lysine <=> Enzyme N6-(lipoyl)lysine. Enzyme N6-(dihydrolipoyl)lysine + NAD+ <=> Enzyme N6-(lipoyl)lysine + NADH + H+ (R07618, EC 1.8.1.4). Catalysed by dihydrolipoyl dehydrogenase: E150_02940.

## Lipoic acid biosynthesis, plants and bacteria, octanoyl-ACP => dihydrolipoyl-E2/H (module M00881, partly present)
(1) Octanoyl-[acp] => [Lipoyl-carrier protein E2]-N6-octanoyl-L-lysine. Reaction R12427. No gene is listed for this step.
(2) [Lipoyl-carrier protein E2]-N6-octanoyl-L-lysine => Enzyme N6-(dihydrolipoyl)lysine. [Lipoyl-carrier protein E2]-N6-octanoyl-L-lysine + [Fe-S] cluster scaffold protein carrying a [4Fe-4S]2+ cluster + 2 S-Adenosyl-L-methionine + 2 Reduced [2Fe-2S] ferredoxin + 8 H+ <=> Enzyme N6-(dihydrolipoyl)lysine + [Fe-S] cluster scaffold protein + 2 Hydrogen sulfide + 4 Fe2+ + 2 L-Methionine + 2 5'-Deoxyadenosine + 2 Oxidized [2Fe-2S] ferredoxin (R12423, EC 2.8.1.8). Catalysed by lipoyl synthase: E150_02945.
(3) From the substrate of step 1: Octanoyl-[acp] => [Glycine cleavage system H]-N6-octanoyl-L-lysine. Reaction R12428. No gene is listed for this step.
(4) [Glycine cleavage system H]-N6-octanoyl-L-lysine => Dihydrolipoylprotein. [Glycine cleavage system H]-N6-octanoyl-L-lysine + [Fe-S] cluster scaffold protein carrying a [4Fe-4S]2+ cluster + 2 S-Adenosyl-L-methionine + 2 Reduced [2Fe-2S] ferredoxin + 8 H+ <=> Dihydrolipoylprotein + [Fe-S] cluster scaffold protein + 2 Hydrogen sulfide + 4 Fe2+ + 2 L-Methionine + 2 5'-Deoxyadenosine + 2 Oxidized [2Fe-2S] ferredoxin (R12424, EC 2.8.1.8). Catalysed by lipoyl synthase: E150_02945.

## Further reactions
  Dihydrolipoylprotein <=> Lipoylprotein. Dihydrolipoylprotein + NAD+ <=> Lipoylprotein + NADH + H+ (R03815, EC 1.8.1.4). Catalysed by dihydrolipoyl dehydrogenase: E150_02940.
  2-Oxoglutarate + Thiamin diphosphate => 3-Carboxy-1-hydroxypropyl-ThPP. 2-Oxoglutarate + Thiamin diphosphate <=> 3-Carboxy-1-hydroxypropyl-ThPP + CO2 (R00621, EC 1.2.4.2). Catalysed by 2-oxoglutarate dehydrogenase E1 component: sucA (E150_00290).
  3-Carboxy-1-hydroxypropyl-ThPP + Enzyme N6-(lipoyl)lysine <=> [Dihydrolipoyllysine-residue succinyltransferase] S-succinyldihydrolipoyllysine + Thiamin diphosphate (R03316, EC 1.2.4.2). Catalysed by 2-oxoglutarate dehydrogenase E1 component: sucA.
  Links Thiamin diphosphate + 3-Methyl-2-oxobutanoic acid and 2-Methyl-1-hydroxypropyl-ThPP. 3-Methyl-2-oxobutanoic acid + Thiamin diphosphate <=> 2-Methyl-1-hydroxypropyl-ThPP + CO2 (R07599, EC 1.2.4.4). Catalysed by 2-oxoisovalerate dehydrogenase E1 component: E150_01785.
  Links 2-Methyl-1-hydroxypropyl-ThPP + Enzyme N6-(lipoyl)lysine and Thiamin diphosphate + [Dihydrolipoyllysine-residue (2-methylpropanoyl)transferase] S-(2-methylpropanoyl)dihydrolipoyllysine. 2-Methyl-1-hydroxypropyl-ThPP + Enzyme N6-(lipoyl)lysine <=> [Dihydrolipoyllysine-residue (2-methylpropanoyl)transferase] S-(2-methylpropanoyl)dihydrolipoyllysine + Thiamin diphosphate (R07600, EC 1.2.4.4). Catalysed by 2-oxoisovalerate dehydrogenase E1 component: E150_01785.
  Links Thiamin diphosphate + 4-Methyl-2-oxopentanoate and 3-Methyl-1-hydroxybutyl-ThPP. 4-Methyl-2-oxopentanoate + Thiamin diphosphate <=> 3-Methyl-1-hydroxybutyl-ThPP + CO2 (R07601, EC 1.2.4.4). Catalysed by 2-oxoisovalerate dehydrogenase E1 component: E150_01785.
  Links 3-Methyl-1-hydroxybutyl-ThPP + Enzyme N6-(lipoyl)lysine and Thiamin diphosphate + [Dihydrolipoyllysine-residue (2-methylpropanoyl)transferase] S-(3-methylbutanoyl)dihydrolipoyllysine. 3-Methyl-1-hydroxybutyl-ThPP + Enzyme N6-(lipoyl)lysine <=> [Dihydrolipoyllysine-residue (2-methylpropanoyl)transferase] S-(3-methylbutanoyl)dihydrolipoyllysine + Thiamin diphosphate (R07602, EC 1.2.4.4). Catalysed by 2-oxoisovalerate dehydrogenase E1 component: E150_01785.
  Links Thiamin diphosphate + (S)-3-Methyl-2-oxopentanoic acid and 2-Methyl-1-hydroxybutyl-ThPP. (S)-3-Methyl-2-oxopentanoic acid + Thiamin diphosphate <=> 2-Methyl-1-hydroxybutyl-ThPP + CO2 (R07603, EC 1.2.4.4). Catalysed by 2-oxoisovalerate dehydrogenase E1 component: E150_01785.
  Links 2-Methyl-1-hydroxybutyl-ThPP + Enzyme N6-(lipoyl)lysine and Thiamin diphosphate + [Dihydrolipoyllysine-residue (2-methylpropanoyl)transferase] S-(2-methylbutanoyl)dihydrolipoyllysine. 2-Methyl-1-hydroxybutyl-ThPP + Enzyme N6-(lipoyl)lysine <=> [Dihydrolipoyllysine-residue (2-methylpropanoyl)transferase] S-(2-methylbutanoyl)dihydrolipoyllysine + Thiamin diphosphate (R07604, EC 1.2.4.4). Catalysed by 2-oxoisovalerate dehydrogenase E1 component: E150_01785.
  [Dihydrolipoyllysine-residue succinyltransferase] S-glutaryldihydrolipoyllysine => Enzyme N6-(dihydrolipoyl)lysine + Glutaryl-CoA. Glutaryl-CoA + Enzyme N6-(dihydrolipoyl)lysine <=> CoA + [Dihydrolipoyllysine-residue succinyltransferase] S-glutaryldihydrolipoyllysine (R02571, EC 2.3.1.61). Catalysed by 2-oxoglutarate dehydrogenase E2 component (dihydrolipoamide succinyltransferase): E150_02095, E150_00295.
  [Dihydrolipoyllysine-residue succinyltransferase] S-succinyldihydrolipoyllysine => Succinyl-CoA + Enzyme N6-(dihydrolipoyl)lysine. Succinyl-CoA + Enzyme N6-(dihydrolipoyl)lysine <=> CoA + [Dihydrolipoyllysine-residue succinyltransferase] S-succinyldihydrolipoyllysine (R02570, EC 2.3.1.61). Catalysed by 2-oxoglutarate dehydrogenase E2 component (dihydrolipoamide succinyltransferase): E150_02095, E150_00295.
  (R)-Lipoate => Lipoyl-AMP. ATP + (R)-Lipoate <=> Diphosphate + Lipoyl-AMP (R07770, EC 6.3.1.20). Catalysed by lipoate---protein ligase: E150_02650, E150_01480.
  Octanoic acid => [Lipoyl-carrier protein E2]-N6-octanoyl-L-lysine. ATP + Octanoic acid + Lipoyl-carrier protein E2 <=> [Lipoyl-carrier protein E2]-N6-octanoyl-L-lysine + AMP + Diphosphate (R12429, EC 6.3.1.20). Catalysed by lipoate---protein ligase: E150_02650, E150_01480.
  (R)-Lipoate => Lipoylprotein. ATP + (R)-Lipoate + Glycine cleavage system H <=> Lipoylprotein + AMP + Diphosphate (R12433, EC 6.3.1.20). Catalysed by lipoate---protein ligase: E150_02650, E150_01480.
  Dihydrolipoate => Dihydrolipoyl-AMP. ATP + Dihydrolipoate <=> Dihydrolipoyl-AMP + Diphosphate (R12434). Catalysed by lipoate---protein ligase: E150_02650, E150_01480.
  (R)-Lipoate => Enzyme N6-(lipoyl)lysine. ATP + (R)-Lipoate + Lipoyl-carrier protein E2 <=> Enzyme N6-(lipoyl)lysine + AMP + Diphosphate (R12449, EC 6.3.1.20). Catalysed by lipoate---protein ligase: E150_02650, E150_01480.

## Other genes on the map
  E150_01465: glycine cleavage system protein H [K02437]

## Modules complete in this genome
  Pyruvate oxidation, pyruvate => acetyl-CoA (M00307)
